Reactions with no subsystem in Escherichia coli KTE114
Subsystem of AGORA2 Escherichia coli KTE114, a genome-scale metabolic model of Escherichia coli KTE114, version 2.01. It holds 37 reactions and 12 genes.

reaction | equation | compartment | EC | gene rule | PMID
ATP synthase (four protons for one ATP), periplasmatic | ADP [cytosol] + 4 H+ [periplasm] + phosphate [cytosol] => ATP [cytosol] + H2O [cytosol] + 3 H+ [cytosol] | several | - | - | -
cytochrome oxidase bd (ubiquinol-8: 2 protons), periplasmatic | 2 H+ [cytosol] + 0.5 O2 [cytosol] + Ubiquinol-8 [cytosol] => H2O [cytosol] + 2 H+ [periplasm] + Ubiquinone-8 [cytosol] | several | - | - | -
formate dehydrogenase (quinone-8: 2 protons), periplasmatic | Formate [cytosol] + 3 H+ [cytosol] + Ubiquinone-8 [cytosol] => CO2 [cytosol] + 2 H+ [periplasm] + Ubiquinol-8 [cytosol] | several | - | - | -
FMNH2-dependent monooxygenase | Reduced FMN + Isethionic acid + O2 => FMN + glycolaldehyde + H2O + H+ + Sulfite | cytosol | 1.14.14.5 | WC5_RS07610 | -
FMNH2-dependent monooxygenase (methanesulfonate) | Reduced FMN + methanesulfonate + O2 => formaldehyde + FMN + H2O + H+ + Sulfite | cytosol | 1.14.14.34, 1.14.14.5, 1.14.14. | WC5_RS07610 | -
FMNH2-dependent monooxygenase (ethanesulfonate) | ethanesulfonate + Reduced FMN + O2 => Acetaldehyde + FMN + H2O + H+ + Sulfite | cytosol | - | WC5_RS07610 | -
FMNH2-dependent monooxygenase (butanesulfonate) | butanesulfonate + Reduced FMN + O2 => Butanal + FMN + H2O + H+ + Sulfite | cytosol | 1.14.14.5 | WC5_RS07610 | -
FMN-dependent monooxygenase (hexanesulfonate) | Reduced FMN + hexanesulfonate + O2 => FMN + H2O + H+ + hexanal + Sulfite | cytosol | - | WC5_RS07610 | -
FMNH2-dependent monooxygenase (sulfoacetate) | Reduced FMN + O2 + sulfoacetate => FMN + glyoxylate + H2O + H+ + Sulfite | cytosol | - | WC5_RS07610 | -
frdo | Reduced ferredoxin + NADP+ => Oxidized ferredoxin + H+ + NADPH | cytosol | 1.18.1.2 | WC5_RS15795 | -
hydrogenase (ubiquinone-8: 2 protons), periplasmatic | Hydrogen [cytosol] + 2 H+ [cytosol] + Ubiquinone-8 [cytosol] => 2 H+ [periplasm] + Ubiquinol-8 [cytosol] | several | - | - | -
NADH dehydrogenase (ubiquinone-8 ) | H+ + NADH + Ubiquinone-8 => NAD+ + Ubiquinol-8 | cytosol | 1.6.5.3 | WC5_RS06870 | -
NADH dehydrogenase (ubiquinone-8 & 3.5 protons), periplasmatic | 4.5 H+ [cytosol] + NADH [cytosol] + Ubiquinone-8 [cytosol] => 3.5 H+ [periplasm] + NAD+ [cytosol] + Ubiquinol-8 [cytosol] | several | - | - | -
Nitrate reductase (Ubiquinol-8), periplasmatic | 2 H+ [cytosol] + Nitrate [cytosol] + Ubiquinol-8 [cytosol] => H2O [cytosol] + 2 H+ [periplasm] + Nitrite [cytosol] + Ubiquinone-8 [cytosol] | several | - | - | -
nitrite Reductase (NADH) | 5 H+ + 3 NADH + Nitrite => 2 H2O + 3 NAD+ + Ammonium | cytosol | 1.7.1.15 | 1169321.3.1692_50.peg | -
Nitrite reductase (NADP) | 5 H+ + 3 NADPH + Nitrite => 2 H2O + 3 NADP+ + Ammonium | cytosol | 1.7.1.4 | 1169321.3.1692_50.peg | -
Cytochrome c nitrite reductase | 6 Ferricytochrome c + 2 H2O + Ammonium <=> 6 Ferrocytochrome C + 8 H+ + Nitrite | cytosol | 1.7.2.2 | WC5_RS16550 | -
Respiratory nitrate reductase, periplasmic (Ubiquinol), periplasmatic | Nitrate [periplasm] + Ubiquinol-8 [cytosol] => H2O [periplasm] + Nitrite [periplasm] + Ubiquinone-8 [cytosol] | several | - | - | -
Ammonia-forming cytochrome c nitrite reductase, periplasmic (Menaquinol), periplasmatic | 2 H+ [periplasm] + 3 Menaquinol 8 [cytosol] + Nitrite [periplasm] => 2 H2O [periplasm] + 3 Menaquinone 8 [cytosol] + Ammonium [periplasm] | several | - | - | -
Hydrogenase (menaquinone8: 2 protons), periplasmatic | Hydrogen [cytosol] + 2 H+ [cytosol] + Menaquinone 8 [cytosol] => 2 H+ [periplasm] + Menaquinol 8 [cytosol] | several | - | - | -
Cytochrome oxidase, proton pump (Menaquinol), periplasmatic | 4 H+ [cytosol] + Menaquinol 8 [cytosol] + 0.5 O2 [cytosol] => H2O [cytosol] + 4 H+ [periplasm] + Menaquinone 8 [cytosol] | several | - | - | -
NADH dehydrogenase (menaquinone-8 & 0 protons) | H+ + Menaquinone 8 + NADH => Menaquinol 8 + NAD+ | cytosol | 1.6.5.3 | WC5_RS06870 | -
cytochrome oxidase bd (menaquinol-8: 2 protons), periplasmatic | 2 H+ [cytosol] + Menaquinol 8 [cytosol] + 0.5 O2 [cytosol] => H2O [cytosol] + 2 H+ [periplasm] + Menaquinone 8 [cytosol] | several | - | - | -
bio1 | 0.0079397 10-Formyltetrahydrofolate + 0.0079397 2-Demethylmenaquinone 8 + 0.0079397 5-Methyltetrahydrofolate + 0.0079397 acyl carrier protein + 0.0018061 Peptidoglycan polymer (n subunits) + 0.0079397 Adenosylcobalamin + 0.26756 L-alanine + 0.0079397 S-Adenosyl-L-methionine + 0.1934 L-arginine + 0.14833 L-asparagine + 0.14833 L-aspartate + 41.2914 ATP + 0.0079397 calcium(2+) + 0.0079397 Chloride + 0.0085871 cardiolipin (tetraoctadecanoyl, n-C18:0) + 0.0085871 cardiolipin (14-methyl-hexadecanoyl, anteiso-C17) + 0.0085871 cardiolipin (15-methyl-hexadecanoyl, iso-C17) + 0.0079397 CoA + 0.0079397 Co2+ + 0.025039 core oligosaccharide lipid A + 0.026124 CTP + 0.0079397 Cu2+ + 0.056954 L-cysteine + 0.013114 dATP + 0.013759 dCTP + 0.013759 dGTP + DNA replication + 0.02504 dTDP-L-rhamnose + 0.013114 dTTP + 0.0079397 FAD + 0.0079397 Fe2+ + 0.0079397 Fe3+ + 0.261 L-glutamine + 0.261 L-glutamate + 0.40933 Glycine + 0.0079397 Reduced glutathione + 0.042403 GTP + 41.257 H+ + 0.081948 L-histidine + 0.27043 L-isoleucine + 0.0079397 potassium + 0.02504 KDO(2)-lipid IV(A) with laurate + 0.34746 L-leucine + 0.3237 L-lysine + 0.1135 L-methionine + 0.0079397 magnesium + 0.0079397 Mn2+ + 0.0079397 Menaquinone 8 + 0.0079397 NAD+ + 0.0079397 NADP+ + 0.0085871 phosphatidylethanolamine (dioctadecanoyl, n-C18:0) + 0.0085871 Phosphatidylethanolamine (14-methyl-hexadecanoyl, anteiso-C17) + 0.0085871 Phosphatidylethanolamine (15-methyl-hexadecanoyl, iso-C17) + 0.0085871 Phosphatidylglycerol (dioctadecanoyl, n-C18:0) + 0.0085871 Phosphatidylglycerol (14-methyl-hexadecanoyl, anteiso-C17) + 0.0085871 Phosphatidylglycerol (15-methyl-hexadecanoyl, iso-C17) + 0.17619 L-phenylalanine + 0.0079397 Protoheme + 0.16103 L-proline + Protein biosynthesis + 0.0079397 Putrescine + 0.0079397 Pyridoxal 5-phosphate + 0.0079397 Ubiquinone-8 + 0.0079397 Riboflavin + RNA transcription + 0.21675 L-serine + 0.0079397 Siroheme + 0.0079397 sulfate + 0.0079397 Spermidine + 0.0079397 5,6,7,8-Tetrahydrofolate + 0.0079397 Thiamine diphosphate + 0.18684 L-threonine + 0.054496 L-tryptophan + 0.11104 L-tyrosine + 0.0018061 Undecaprenyl diphosphate + 0.028225 UTP + 0.30772 L-valine + 0.0079397 Zinc => 0.0072242 Peptidoglycan polymer (n-1 subunits) + 41.257 ADP + 0.0079397 apoprotein + Produced biomass + 0.0079397 Cobinamide + 0.0079397 5,6-Dimethylbenzimidazole + 45.354 H2O + 41.2491 phosphate + 0.18489 Diphosphate | cytosol | - | - | -
Dimethyl sulfoxide reductase (Menaquinol 8) | Dimethyl sulfoxide + Menaquinol 8 => Dimethyl sulfide + H2O + Menaquinone 8 | cytosol | 1.8.5.3 | WC5_RS07825 and WC5_RS07815 and WC5_RS07820 | -
Dimethyl sulfoxide reductase (Menaquinol), periplasmatic | Dimethyl sulfoxide [periplasm] + Menaquinol 8 [cytosol] => Dimethyl sulfide [periplasm] + H2O [periplasm] + Menaquinone 8 [cytosol] | several | - | - | -
Nitrate reductase (Menaquinol-8), periplasmatic | 2 H+ [cytosol] + Menaquinol 8 [cytosol] + Nitrate [cytosol] => H2O [cytosol] + 2 H+ [periplasm] + Menaquinone 8 [cytosol] + Nitrite [cytosol] | several | - | - | -
Respiratory nitrate reductase, periplasmic (Menaquinol), periplasmatic | Menaquinol 8 [cytosol] + Nitrate [periplasm] => H2O [periplasm] + Menaquinone 8 [cytosol] + Nitrite [periplasm] | several | - | - | -
Ammonia-forming cytochrome c nitrite reductase, periplasmic (Ubiquinol), periplasmatic | 2 H+ [periplasm] + Nitrite [periplasm] + 3 Ubiquinol-8 [cytosol] => 2 H2O [periplasm] + Ammonium [periplasm] + 3 Ubiquinone-8 [cytosol] | several | - | - | -
Trimethylamine N-oxide reductase (menaquinol 8) | H+ + Menaquinol 8 + Trimethylamine N-oxide => H2O + Menaquinone 8 + trimethylamine | cytosol | 1.6.6.9 | WC5_RS07815 and WC5_RS07825 and WC5_RS07820 | -
Trimethylamine N-oxide reductase menaquinol 8 (extracellular) irreversible, periplasmatic | H+ [periplasm] + Menaquinol 8 [cytosol] + Trimethylamine N-oxide [periplasm] => H2O [periplasm] + Menaquinone 8 [cytosol] + trimethylamine [periplasm] | several | - | - | -
Trimethylamine N-oxide reductase demethylmenaquinol 8 (extracellular), periplasmatic | 2-Demethylmenaquinol 8 [cytosol] + H+ [periplasm] + Trimethylamine N-oxide [periplasm] <=> 2-Demethylmenaquinone 8 [cytosol] + H2O [periplasm] + trimethylamine [periplasm] | several | - | - | -
Hydrogenase (Demethylmenaquinone-8: 2 protons) | 2-Demethylmenaquinone 8 + Hydrogen => 2-Demethylmenaquinol 8 | cytosol | 1.12.99.6 | (WC5_RS07425 or WC5_RS18345) and (WC5_RS18360 or WC5_RS07420) | -
Dimethyl sulfoxide reductase (Demethylmenaquinol 8) | 2-Demethylmenaquinol 8 + Dimethyl sulfoxide => 2-Demethylmenaquinone 8 + Dimethyl sulfide + H2O | cytosol | 1.8.5.3 | WC5_RS07825 and WC5_RS07815 and WC5_RS07820 | -
NADH dehydrogenase (demethylmenaquinone-8 & 0 protons) | 2-Demethylmenaquinone 8 + H+ + NADH => 2-Demethylmenaquinol 8 + NAD+ | cytosol | 1.6.5.3 | WC5_RS06870 | -
Dimethyl sulfoxide reductase (2-demethylmenaquinone), periplasmatic | 2-Demethylmenaquinol 8 [cytosol] + Dimethyl sulfoxide [periplasm] => 2-Demethylmenaquinone 8 [cytosol] + Dimethyl sulfide [periplasm] + H2O [periplasm] | several | - | - | -
Trimethylamine N-oxide reductase (demethylmenaquinol 8) | 2-Demethylmenaquinol 8 + H+ + Trimethylamine N-oxide => 2-Demethylmenaquinone 8 + H2O + trimethylamine | cytosol | 1.6.6.9 | WC5_RS07825 and WC5_RS07815 and WC5_RS07820 | -